# Sulfur Metabolism (Butanesulfonate) (SMP0419955)

Organism: Methylococcus capsulatus
Category: Metabolite Pathway / Metabolic
Propagated by homology from SMP0000940

## Summary
The sulfur metabolism pathway starts in three possible ways. The first is the uptake of sulfate through an active transport reaction via a sulfate transport system containing an ATP-binding protein which hydrolyses ATP. Sulfate is converted by the sulfate adenylyltransferase enzymatic complex to adenosine phosphosulfate through the addition of adenine from a molecule of ATP, along with one phosphate group. Adenosine phosphosulfate is further converted to phoaphoadenosine phosphosulfate through an ATP hydrolysis and dehydrogenation reaction by the adenylyl-sulfate kinase. Phoaphoadenosine phosphosulfate is finally dehydrogenated and converted to sulfite by phosphoadenosine phosphosulfate reductase. This reaction requires magnesium, and adenosine 3',5'-diphosphate is the bi-product. A thioredoxin is also oxidized. Sulfite can also be produced from the dehydrogenation of cyanide along with the conversion of thiosulfate to thiocyanate by the thiosulfate sulfurtransferase enzymatic complex. Sulfite next undergoes a series of reactions that lead to the production of pyruvic acid, which is a precursor for pathways such as gluconeogenesis. The first reaction in this series is the conversion of sulfite to hydrogen sulfide through hygrogenation and the deoxygenation of sulfite to form a water molecule. The reaction is catalyzed by the sulfite reductase [NADPH] flavoprotein alpha and beta components. Siroheme, 4Fe-4S, flavin mononucleotide, and FAD function as cofactors or prosthetic groups. Hydrogen sulfide next undergoes dehydrogenation in a reversible reaction to form L-Cysteine and acetic acid, via the cysteine synthase complex and the coenzyme pyridoxal 5'-phosphate. L-Cysteine is dehydrogenated and converted to 2-aminoacrylic acid (a bronsted acid) and hydrogen sulfide(which may be reused) by a larger enzymatic complex composed of cysteine synthase A/B, protein malY, cystathionine-β-lyase, and tryptophanase, along with the coenzyme pyridoxal 5'-phosphate. 2-aminoacrylic acid isomerizes to 2-iminopropanoate, which along with a water molecule and a hydrogen ion is lastly converted to pyruvic acid and ammonium in a spontaneous fashion. The second possible initial starting point for sulfur metabolism is the import of taurine(an alternate sulfur source) into the cytoplasm via the taurine ABC transporter complex. Taurine, oxoglutaric acid, and oxygen are converted to sulfite by the alpha-ketoglutarate-dependent taurine dioxygenase. Carbon dioxide, succinic acid, and aminoacetaldehyde are bi-products of this reaction. Sulfite next enters pyruvic acid synthesis as already described. The third variant of sulfur metabolism starts with the import of an alkyl sulfate, in this case 1-butanesulfonate, into the cytoplasm via an aliphatic sulfonate ABC transporter complex which hydrolyses ATP. 1-butanesulfonate is dehydrogenated and along with oxygen is converted to sulfite and betaine aldehyde by the FMNH2-dependent alkanesulfonate monooxygenase enzyme. Water and flavin mononucleotide(which is used in a subsequent reaction as a prosthetic group) are also produced. Sulfite is next converted to pyruvic acid by the process already described.